Vitamin B6 metabolism in Helicobacter pylori P12
Subsystem of AGORA2 Helicobacter pylori P12, a genome-scale metabolic model of Helicobacter pylori P12, version 2.01. It holds 10 reactions and 9 genes.
Reactions are grouped by the subsystem they have in other AGORA2 strains.

- Glyceraldehyde 3-phosphate + L-glutamine + D-ribulose 5-phosphate(2-) -> L-glutamate + 3 H2O + H+ + phosphate + Pyridoxal 5-phosphate in the cytoplasm. Pyridoxine biosynthesis glutamine amidotransferase (EC 2.4.2.-), no gene assigned.
- L-glutamate + 2-Oxo-3-hydroxy-4-phosphobutanoate <-> 2-Oxoglutarate + O-Phospho-4-hydroxy-L-threonine in the cytoplasm. O-Phospho-4-hydroxy-L-threonine:2-oxoglutarate aminotransferase (EC 2.6.1.52), encoded by 570508.6.779.peg.
- H2O + O-Phospho-4-hydroxy-L-threonine -> 4-Hydroxy-L-threonine + phosphate in the cytoplasm. 4-Hydroxy-L-threonine synthase (EC 4.2.3.1), encoded by WP_001117276.1 or HPP12_RS00530.
- NAD+ + O-Phospho-4-hydroxy-L-threonine <-> 2-Amino-3-oxo-4-phosphonooxybutyrate + H+ + NADH in the cytoplasm. NAD-dependent threonine 4-phosphate dehydrogenase (EC 1.1.1.262), encoded by 570508.6.1662_6.peg.
- 2-Amino-3-oxo-4-phosphonooxybutyrate + H+ -> 3-Amino-2-oxopropyl phosphate + CO2 in the cytoplasm. 4-hydroxythreonine-4-phosphate dehydrogenase (EC 1.1.1.262), encoded by HPP12_RS08055 or WP_001074971.1.
- 3-Amino-2-oxopropyl phosphate + 1-deoxy-D-xylulose 5-phosphate -> 2 H2O + H+ + Pyridoxine 5-phosphate + phosphate in the cytoplasm. pyridoxine 5-phosphate synthase (EC 2.6.99.2), encoded by 570508.6.1661.peg.
- NAD+ + O-Phospho-4-hydroxy-L-threonine <-> 3-Amino-2-oxopropyl phosphate + CO2 + NADH in the cytoplasm. 4-(phosphonooxy)threonine:NAD oxidoreductase, encoded by WP_001074971.1 or HPP12_RS08055.
- ATP + Pyridoxamine -> ADP + H+ + Pyridoxamine 5-phosphate in the cytoplasm. Pyridoxamine Kinase (EC 2.7.1.35), encoded by WP_000261734.1 or HPP12_RS02040.
- ATP + Pyridoxal -> ADP + H+ + Pyridoxal 5-phosphate in the cytoplasm. Pyridoxal Kinase (EC 2.7.1.35), encoded by WP_000261734.1 or HPP12_RS02040.
- ATP + Pyridoxine -> ADP + H+ + Pyridoxine 5-phosphate in the cytoplasm. Pyridoxine Kinase (EC 2.7.1.35), encoded by HPP12_RS02040 or WP_000261734.1.